Ubiquinone and other terpenoid-quinone biosynthesis in an organism or community that the file does not name
Subsystem of Pseudomonas_E_iridis_S35_bc30_testmultiplegenomes (TheMEMOLab/SalmonMicrobialGenomeAtlas_SMGA), a genome-scale metabolic model of an organism or community that the file does not name. It holds 19 reactions and 7 genes.

- chorismate -> 4-hydroxybenzoate + Pyruvate in the cytosol. Chorismate pyruvate lyase (EC 4.1.3.40), encoded by Pseudomonas_E_iridis_S35_bc30__testmultiplegenomes.RAST.CDS.5674.
- 4-hydroxybenzoate + all-trans-Octaprenyl diphosphate -> 3-Octaprenyl-4-hydroxybenzoate + Diphosphate in the cytosol. Hydroxybenzoate octaprenyltransferase (EC 2.5.1.39), encoded by Pseudomonas_E_iridis_S35_bc30__testmultiplegenomes.RAST.CDS.5673.
- 3-Octaprenyl-4-hydroxybenzoate + H+ -> 2-Octaprenylphenol + CO2 in the cytosol. Octaprenyl-hydroxybenzoate decarboxylase (EC 4.1.1.98), encoded by Pseudomonas_E_iridis_S35_bc30__testmultiplegenomes.RAST.CDS.29.
- 2-Octaprenylphenol + H+ + NADPH + O2 -> 2-Octaprenyl-6-hydroxyphenol + H2O + NADP+ in the cytosol. R04987, encoded by Pseudomonas_E_iridis_S35_bc30__testmultiplegenomes.RAST.CDS.44.
- 2-Octaprenyl-6-hydroxyphenol + S-Adenosyl-L-methionine -> 2-Octaprenyl-6-methoxyphenol + S-Adenosyl-L-homocysteine + H+ in the cytosol. 2-octaprenyl-6-hydroxyphenol methylase (EC 2.1.1.222), encoded by Pseudomonas_E_iridis_S35_bc30__testmultiplegenomes.RAST.CDS.1466 or Pseudomonas_E_iridis_S35_bc30__testmultiplegenomes.RAST.CDS.1466.
- 2-Octaprenyl-6-methoxyphenol + 2 ATP + 3 H2O + NAD+ -> 2-Octaprenyl-6-methoxy-1,4-benzoquinol + 2 ADP + 3 H+ + NADH + 2 phosphate in the cytosol. 2-octaprenyl-6-methoxyphenol hydroxylase (anaerobic), no gene assigned.
- 2-Octaprenyl-6-methoxy-1,4-benzoquinol + S-Adenosyl-L-methionine -> 2-Octaprenyl-3-methyl-6-methoxy- 1,4-benzoquinol + S-Adenosyl-L-homocysteine + H+ in the cytosol. 2-Octaprenyl-6-methoxy-benzoquinol methylase (EC 2.1.1.201), encoded by Pseudomonas_E_iridis_S35_bc30__testmultiplegenomes.RAST.CDS.5139.
- 2-Octaprenyl-3-methyl-6-methoxy- 1,4-benzoquinol + 2 ATP + 3 H2O + NAD+ -> 2-Octaprenyl-3-methyl-5-hydroxy-6-methoxy-1,4-benzoquinol + 2 ADP + 3 H+ + NADH + 2 phosphate in the cytosol. 2-Octaprenyl-3-methyl-6-methoxy-1,4-benzoquinol hydroxylase (anaerobic), no gene assigned.
- 2-Octaprenyl-3-methyl-5-hydroxy-6-methoxy-1,4-benzoquinol + S-Adenosyl-L-methionine -> S-Adenosyl-L-homocysteine + H+ + Ubiquinol-8 in the cytosol. 3-Dimethylubiquinonol 3-methyltransferase (EC 2.1.1.64), encoded by Pseudomonas_E_iridis_S35_bc30__testmultiplegenomes.RAST.CDS.1466.
- S-Adenosyl-L-methionine + 2-Octaprenyl-3-methyl-5-hydroxy-6-methoxy-1,4-benzoquinone <-> S-Adenosyl-L-homocysteine + Ubiquinone-8 in the cytosol. 3-demethylubiquinone-9 3-o-methyltransferase, encoded by Pseudomonas_E_iridis_S35_bc30__testmultiplegenomes.RAST.CDS.1466 or Pseudomonas_E_iridis_S35_bc30__testmultiplegenomes.RAST.CDS.1466.
- 2-Octaprenyl-6-methoxyphenol + NADPH + O2 -> 2-Octaprenyl-6-methoxy-1,4-benzoquinone + H2O + H+ + NADP+ in the cytosol. rxn03396, encoded by Pseudomonas_E_iridis_S35_bc30__testmultiplegenomes.RAST.CDS.42.
- 2-Octaprenylphenol + 2 ATP + 3 H2O + NAD+ -> 2-Octaprenyl-6-hydroxyphenol + 2 ADP + 3 H+ + NADH + 2 phosphate in the cytosol. 2-Octaprenylphenol hydroxylase (anaerobic), no gene assigned.
- chorismate <-> Isochorismate in the cytosol. isochorismate synthase (EC 5.4.4.2), no gene assigned.
- Isochorismate + Succinic semialdehyde -> 2-Succinyl-6-hydroxy-2,4-cyclohexadiene-1-carboxylate + Pyruvate in the cytosol. 2-succinyl-6-hydroxy-2,4-cyclohexadiene-1-carboxylate synthase, no gene assigned.
- 2-Succinyl-6-hydroxy-2,4-cyclohexadiene-1-carboxylate -> H2O + o-Succinylbenzoate in the cytosol. O-succinylbenzoate-CoA synthase (EC 4.2.1.113), no gene assigned.
- ATP + CoA + o-Succinylbenzoate -> AMP + Diphosphate + O-Succinylbenzoyl-CoA in the cytosol. o-succinylbenzoate-CoA ligase (EC 6.2.1.26), no gene assigned.
- O-Succinylbenzoyl-CoA -> CoA + 1,4-Dihydroxy-2-naphthoate in the cytosol. naphthoate synthase (EC 4.1.3.36), no gene assigned.
- 1,4-Dihydroxy-2-naphthoate + H+ + all-trans-Octaprenyl diphosphate -> 2-Demethylmenaquinol 8 + CO2 + Diphosphate in the cytosol. 1,4-dihydroxy-2-naphthoate octaprenyltransferase (EC 2.5.1.74), no gene assigned.
- 2-Demethylmenaquinol 8 + S-Adenosyl-L-methionine -> S-Adenosyl-L-homocysteine + H+ + Menaquinol 8 in the cytosol. S-adenosylmethione:2-demthylmenaquinole methyltransferase (menaquinone 8) (EC 2.1.1.163), no gene assigned.

Genes: Pseudomonas_E_iridis_S35_bc30__testmultiplegenomes.RAST.CDS.5674, Pseudomonas_E_iridis_S35_bc30__testmultiplegenomes.RAST.CDS.1466, Pseudomonas_E_iridis_S35_bc30__testmultiplegenomes.RAST.CDS.5673, Pseudomonas_E_iridis_S35_bc30__testmultiplegenomes.RAST.CDS.44, Pseudomonas_E_iridis_S35_bc30__testmultiplegenomes.RAST.CDS.5139, Pseudomonas_E_iridis_S35_bc30__testmultiplegenomes.RAST.CDS.29, Pseudomonas_E_iridis_S35_bc30__testmultiplegenomes.RAST.CDS.42